L-isoleucine biosynthesis III in an organism or community that the file does not name
Subsystem of output_orthofinder_from_CFT073 (PaulineGHG/aucomana), a genome-scale metabolic model of an organism or community that the file does not name. It holds 4 reactions and 9 genes.

1. 2-aceto-2-hydroxy-butyrate synthase (ACETOOHBUTSYN-RXN)
   H+ + pyruvate + 2-oxobutanoate -> (S)-2-aceto-2-hydroxybutanoate + CO2  (cytosol)
   Genes: (EC042_4147) or (EC042_0080) or (EC042_4026) or (EC042_0079) or (EC042_4025) or (EC042_4146)

2. Ketol-acid reductoisomerase (ACETOOHBUTREDUCTOISOM-RXN)
   H+ + (S)-2-aceto-2-hydroxybutanoate + NADPH -> (R)-2,3-dihydroxy-3-methylpentanoate + NADP+  (cytosol)
   Genes: EC042_4152

3. 2,3-Dihydroxy-3-methylvalerate dehydratase (DIHYDROXYMETVALDEHYDRAT-RXN)
   (R)-2,3-dihydroxy-3-methylpentanoate -> H2O + (3S)-3-methyl-2-oxopentanoate  (cytosol)
   Genes: EC042_4149

4. Branched-chain amino acid aminotransferase (BRANCHED-CHAINAMINOTRANSFERILEU-RXN)
   L-isoleucine + 2-oxoglutarate <-> L-glutamate + (3S)-3-methyl-2-oxopentanoate  (cytosol)
   Genes: EC042_4148

Genes: EC042_4152, EC042_4147, EC042_0080, EC042_4026, EC042_0079, EC042_4025, EC042_4146, EC042_4148, EC042_4149